Methane metabolism - Pectobacterium parmentieri SCC3193
KEGG pathway pec00680
Organism: Pectobacterium parmentieri SCC3193 (Prokaryotes > Bacteria > Enterobacteria > Pectobacterium)
Derived from the reference map by orthology, which does not show that the pathway is active here.
Class: Metabolism > Energy metabolism

[Serine biosynthesis, glycerate-3P => serine (module M00020, complete in this genome)]
1. 3-Phospho-D-glycerate => 3-Phosphonooxypyruvate. 3-Phospho-D-glycerate + NAD+ <=> 3-Phosphonooxypyruvate + NADH + H+ (R01513, EC 1.1.1.95). Catalysed by D-3-phosphoglycerate dehydrogenase / 2-oxoglutarate reductase: W5S_4022.
2. 3-Phosphonooxypyruvate => O-Phospho-L-serine. O-Phospho-L-serine + 2-Oxoglutarate <=> 3-Phosphonooxypyruvate + L-Glutamate (R04173, EC 2.6.1.52). Catalysed by phosphoserine aminotransferase: W5S_1946.
3. O-Phospho-L-serine => L-Serine. O-Phospho-L-serine + H2O <=> L-Serine + Orthophosphate (R00582, EC 3.1.3.3). Catalysed by phosphoserine phosphatase: W5S_0565.

[Formaldehyde assimilation, serine pathway (module M00346, partly present)]
1. Glycine => L-Serine. 5,10-Methylenetetrahydrofolate + Glycine + H2O <=> Tetrahydrofolate + L-Serine (R00945, EC 2.1.2.1). Catalysed by glycine hydroxymethyltransferase: W5S_4175, W5S_1141.
2. L-Serine => Hydroxypyruvate. Reaction R00588. No gene is listed for this step.
3. Hydroxypyruvate => D-Glycerate. D-Glycerate + NAD+ <=> Hydroxypyruvate + NADH + H+ (R01388, EC 1.1.1.29). Catalysed by glycerate dehydrogenase: W5S_1877.
4. D-Glycerate => 2-Phospho-D-glycerate. Reaction R08572. No gene is listed for this step.
5. 2-Phospho-D-glycerate <=> Phosphoenolpyruvate. 2-Phospho-D-glycerate <=> Phosphoenolpyruvate + H2O (R00658, EC 4.2.1.11). Catalysed by enolase 1/2/3: W5S_3462, W5S_3682.
6. Phosphoenolpyruvate => Oxaloacetate. Orthophosphate + Oxaloacetate <=> H2O + Phosphoenolpyruvate + CO2 (R00345, EC 4.1.1.31). Catalysed by phosphoenolpyruvate carboxylase: W5S_4501.
7. Oxaloacetate => (S)-Malate. (S)-Malate + NAD+ <=> Oxaloacetate + NADH + H+ (R00342, EC 1.1.1.37). Catalysed by malate dehydrogenase: W5S_0689.
8. (S)-Malate => L-Malyl-CoA. Reaction R01256. No gene is listed for this step.
9. L-Malyl-CoA => Glyoxylate. Reaction R00473. No gene is listed for this step.
10. Glyoxylate => Glycine. Reaction R00588. No gene is listed for this step.

[Formaldehyde assimilation, xylulose monophosphate pathway (module M00344, partly present)]
1. Formaldehyde => Glycerone. Reaction R01440. No gene is listed for this step.
2. Glycerone => Glycerone phosphate. Reaction R01011. No gene is listed for this step.
3. Glycerone phosphate <=> D-Fructose 1,6-bisphosphate. D-Fructose 1,6-bisphosphate <=> Glycerone phosphate + D-Glyceraldehyde 3-phosphate (R01068, EC 4.1.2.13). Catalysed by fructose-bisphosphate aldolase, class II: W5S_0345, W5S_0346, W5S_4043.
4. D-Fructose 1,6-bisphosphate => D-Fructose 6-phosphate. D-Fructose 1,6-bisphosphate + H2O <=> D-Fructose 6-phosphate + Orthophosphate (R00762, EC 3.1.3.11). Catalysed by fructose-1,6-bisphosphatase II: W5S_0176; fructose-1,6-bisphosphatase I: W5S_4058.

[Further reactions]
- Acetate <=> Acetyl phosphate. ATP + Acetate <=> ADP + Acetyl phosphate (R00315, EC 2.7.2.1). Catalysed by acetate kinase: W5S_1369.
- Acetyl phosphate <=> Acetyl-CoA. Acetyl-CoA + Orthophosphate <=> CoA + Acetyl phosphate (R00230, EC 2.3.1.8). Catalysed by phosphate acetyltransferase: W5S_1368.
- Acetate <=> Acetyl-CoA. ATP + Acetate + CoA <=> AMP + Diphosphate + Acetyl-CoA (R00235, EC 6.2.1.1). Catalysed by acetyl-CoA synthetase: W5S_0805.
- (2R)-3-Sulfolactate => 3-Sulfopyruvate. (2R)-3-Sulfolactate + NAD+ <=> 3-Sulfopyruvate + NADH + H+ (R07136, EC 1.1.1.37). Catalysed by malate dehydrogenase: W5S_0689.
- D-Fructose 6-phosphate => D-Fructose 1,6-bisphosphate. ATP + D-Fructose 6-phosphate <=> ADP + D-Fructose 1,6-bisphosphate (R00756, EC 2.7.1.11). Catalysed by 6-phosphofructokinase 1: W5S_0139, W5S_2193.
- L-Serine => 5,10-Methylenetetrahydromethanopterin. L-Serine + 5,6,7,8-Tetrahydromethanopterin <=> 5,10-Methylenetetrahydromethanopterin + Glycine + H2O (R09099, EC 2.1.2.1). Catalysed by glycine hydroxymethyltransferase: W5S_4175, W5S_1141.
- 2-Phospho-D-glycerate <=> 3-Phospho-D-glycerate (R01518, EC 5.4.2.11). Catalysed by 2,3-bisphosphoglycerate-dependent phosphoglycerate mutase: W5S_3063; 2,3-bisphosphoglycerate-dependent phosphoglycerate mutase: W5S_4015.
- CO2 => Formate. CO2 + Hydrogen <=> Formate (R12754, EC 1.17.98.5). Catalysed by formate dehydrogenase (hydrogenase) / hydrogen-dependent carbon dioxide reductase: W5S_1695.
- Pyruvate => Phosphoenolpyruvate. ATP + Pyruvate + H2O <=> AMP + Phosphoenolpyruvate + Orthophosphate (R00199, EC 2.7.9.2). Catalysed by pyruvate, water dikinase: W5S_2740.
- S-(Hydroxymethyl)glutathione => S-Formylglutathione. S-(Hydroxymethyl)glutathione + NAD+ <=> S-Formylglutathione + NADH + H+ (R06983, EC 1.1.1.284). Catalysed by S-(hydroxymethyl)glutathione dehydrogenase / alcohol dehydrogenase: W5S_1884.
- S-Formylglutathione => Formate. S-Formylglutathione + H2O <=> Formate + Glutathione (R00527, EC 3.1.2.12). Catalysed by S-formylglutathione hydrolase: W5S_1883.

[Modules complete in this genome]
- Serine biosynthesis, glycerate-3P => serine (M00020)
